Inorganic Ion Transport and Metabolism in Acetoanaerobium sticklandii DSM 519
Subsystem of EMBL GEMs Acetoanaerobium sticklandii DSM 519, a genome-scale metabolic model of Acetoanaerobium sticklandii DSM 519. It holds 25 reactions and 11 genes.
The model file names no subsystems; reactions are grouped by the subsystem or pathway that their identifiers have in BiGG, VMH, KEGG or MetaCyc, so a group may be only a fragment of its pathway.

1. Calcium / sodium antiporter (1:1)
   Calcium [cytosol] + Sodium [periplasm] <=> Sodium [cytosol] + Calcium [periplasm]
   Genes: WP_013360770.1

2. Chloride transport out via proton antiport (2:1) (periplasm)
   H+ [cytosol] + 2 Chloride [periplasm] => 2 Chloride [cytosol] + H+ [periplasm]
   Genes: WP_013362362.1

3. Copper transport in via permease (no H+)
   Cu2+ [periplasm] => Cu2+ [cytosol]
   Genes: WP_041487432.1

4. Fe-enterobactin transport via ABC system (periplasm), EC 3.6.3.34
   ATP [cytosol] + H2O [cytosol] + Fe-enterobactin [periplasm] => ADP [cytosol] + Fe-enterobactin [cytosol] + H+ [cytosol] + Phosphate [cytosol]

5. Fe-enterobactin reduction (Fe(III)-unloading)
   FADH2 + 2 Fe-enterobactin => 2 Enterochelin + FAD + 2 Fe2+ + 2 H+  (cytosol)

6. Iron (Fe+2) transport out via proton antiport (periplasm)
   Fe2+ [cytosol] + H+ [periplasm] => H+ [cytosol] + Fe2+ [periplasm]
   Genes: WP_013361637.1

7. Iron (II) transport via ABC system (periplasm)
   ATP [cytosol] + H2O [cytosol] + Fe2+ [periplasm] => ADP [cytosol] + Fe2+ [cytosol] + H+ [cytosol] + Phosphate [cytosol]
   Genes: WP_013362704.1

8. Iron (+2) transport in via permease (no H+)
   Fe2+ [periplasm] => Fe2+ [cytosol]
   Genes: WP_041487432.1

9. Enterochelin transport (secretion periplasm)
   Enterochelin [periplasm] + H+ [periplasm] => H+ [cytosol] + Enterochelin [extracellular space]

10. Magnesium (Mg+2) transport in/out via proton antiport (periplasm)
   2 H+ [cytosol] + Magnesium [periplasm] <=> Magnesium [cytosol] + 2 H+ [periplasm]

11. Magnesium (Mg+2) ABC transporter (ubtake, periplasm), EC 3.6.3.2
   ATP [cytosol] + H2O [cytosol] + Magnesium [periplasm] => ADP [cytosol] + H+ [cytosol] + Magnesium [cytosol] + Phosphate [cytosol]
   Genes: WP_013361810.1 or WP_041487255.1 or CLOST_RS13610

12. Sodium transport out via proton antiport (cytoplasm to periplasm)
   Sodium [cytosol] + H+ [periplasm] => H+ [cytosol] + Sodium [periplasm]
   Genes: WP_013361226.1

13. Ammonia reversible transport (periplasm)
   Ammonium [periplasm] <=> Ammonium [cytosol]
   Genes: none (spontaneous)

14. Nitrite transport in via proton symport, reversible (periplasm)
   H+ [periplasm] + Nitrite [periplasm] <=> H+ [cytosol] + Nitrite [cytosol]
   Genes: WP_013362766.1

15. Cadmium (Cd+2) transport out via proton antiport (periplasm)
   Cadmium [cytosol] + H+ [periplasm] => H+ [cytosol] + Cadmium [periplasm]
   Genes: WP_013361637.1

16. Cadmium (+2) transport in via permease (no H+)
   Cadmium [periplasm] => Cadmium [cytosol]
   Genes: WP_041487432.1

17. Cobalt (Co+2) transport out via proton antiport (periplasm)
   Co2+ [cytosol] + H+ [periplasm] => H+ [cytosol] + Co2+ [periplasm]
   Genes: WP_013361637.1

18. Cobalt transport in via permease (no H+)
   Co2+ [periplasm] => Co2+ [cytosol]
   Genes: WP_041487432.1

19. Manganese (Mn+2) transport out via proton antiport (periplasm)
   Mn2+ [cytosol] + H+ [periplasm] => H+ [cytosol] + Mn2+ [periplasm]
   Genes: WP_013361637.1

20. Manganese transport in via permease (no H+)
   Mn2+ [periplasm] => Mn2+ [cytosol]
   Genes: WP_041487432.1

21. Nickle (Ni+2) transport out via proton antiport (periplasm)
   Nickel [cytosol] + H+ [periplasm] => H+ [cytosol] + Nickel [periplasm]
   Genes: WP_013361637.1

22. Nickel (+2) transport in via permease (no H+)
   Nickel [periplasm] => Nickel [cytosol]

23. Zinc (Zn+2) ABC transporter, efflux (periplasm), EC 3.6.3.5
   ATP [cytosol] + H2O [cytosol] + Zinc [cytosol] => ADP [cytosol] + H+ [cytosol] + Phosphate [cytosol] + Zinc [periplasm]
   Genes: WP_041487315.1

24. Zinc transport in via permease (no H+)
   Zinc [periplasm] => Zinc [cytosol]
   Genes: WP_041487432.1

25. Zinc (Zn+2) transport out via proton antiport (periplasm)
   Zinc [cytosol] + H+ [periplasm] => H+ [cytosol] + Zinc [periplasm]
   Genes: WP_013361637.1

Genes: WP_013360770.1, WP_013361637.1, WP_041487432.1, WP_013362362.1, WP_013362704.1, WP_013361810.1, WP_041487255.1, CLOST_RS13610, WP_013361226.1, WP_013362766.1, WP_041487315.1